One subsystem of bin79.mdl (vicru93/Community-scale-metabolic-modelling-in-AD), a genome-scale metabolic model of an organism or community that the file does not name: 5 reactions and 1 gene.
The model file names no subsystems; reactions are grouped by the subsystem or pathway that their identifiers have in BiGG, VMH, KEGG or MetaCyc, so a group may be only a fragment of its pathway.

1. GTP 7,8-8,9-dihydrolase, EC 3.5.4.16
   H2O + GTP => Formate + H+ + 7,8-Dihydroneopterin 3'-triphosphate  (cytosol)
   Genes: bin79.fa_assembly.RAST.CDS.812
   Rhea 17476; KEGG R00424; MetaNetX MNXR100453

2. 1,4-dihydroxy-2-naphthoate octaprenyltransferase, EC 2.5.1.74
   1-4-Dihydroxy-2-naphthoate + Farnesylfarnesylgeraniol => CO2 + PPi + 2-Demethylmenaquinol 8  (cytosol)
   Rhea 30100; MetaNetX MNXR97408

3. S-adenosylmethione:2-demthylmenaquinole methyltransferase (menaquinone 8), EC 2.1.1.163
   S-Adenosyl-L-methionine + 2-Demethylmenaquinol 8 => S-Adenosyl-homocysteine + H+ + Menaquinol 8  (cytosol)
   MetaNetX MNXR95819

4. 5-demethylubiquinone-8 methyltransferase, EC 2.1.1.64
   2-Octaprenyl-3-methyl-5-hydroxy-6-methoxy-1,4-benzoquinol + S-Adenosyl-L-methionine => S-Adenosyl-homocysteine + H+ + Ubiquinol-8  (cytosol)
   MetaNetX MNXR97527

5. 2-Octaprenyl-6-methoxy-benzoquinol methylase, EC 2.1.1.201
   S-Adenosyl-L-methionine + 2-Octaprenyl-6-methoxy-1,4-benzoquinol => S-Adenosyl-homocysteine + H+ + 2-Octaprenyl3-methyl-6-methoxy- 1,4-benzoquinol  (cytosol)
   MetaNetX MNXR115030

Subsystem: superpathway of chorismate metabolism